Tyrosine metabolism in Leuconostoc gelidum JB7
Subsystem of AGORA2 Leuconostoc gelidum JB7, a genome-scale metabolic model of Leuconostoc gelidum JB7, version 2.01. It holds 4 reactions and 8 genes.
Reactions are grouped by the subsystem they have in other AGORA2 strains.

1. 3, 4-Dihydroxyphenylethyleneglycol:NAD+ Oxidoreductase, EC 1.1.1.1
   3,4-Dihydroxymandelaldehyde + H+ + NADH <-> 3,4-Dihydroxyphenylethyleneglycol + NAD+  (cytoplasm)
   Genes: g.25724.CDS.58 or g.25724.CDS.817

2. prephenate dehydrogenase, EC 1.3.1.12
   NAD+ + Prephenate -> 3-(4-hydroxyphenyl)pyruvate + CO2 + NADH  (cytoplasm)
   Genes: 1229756.3.1104_15.peg

3. Tyrosine Transaminase, EC 2.6.1.1, 2.6.1.5, 2.6.1.57, 2.6.1.9
   2-Oxoglutarate + L-tyrosine <-> 3-(4-hydroxyphenyl)pyruvate + L-glutamate  (cytoplasm)
   Genes: 1229756.3.1163_21.peg or 1229756.3.1591_18.peg or 1229756.3.612_17_20.peg or 1229756.3.612_17_20.peg or 1229756.3.785_18.peg

4. PrephenateNADP+ oxidoreductase(decarboxylating), EC 1.3.1.13
   NADP+ + Prephenate -> 3-(4-hydroxyphenyl)pyruvate + CO2 + NADPH  (cytoplasm)
   Genes: g.25724.CDS.1064